2-Oxocarboxylic acid metabolism - Burkholderia aenigmatica
KEGG pathway baen01210
Organism: Burkholderia aenigmatica (Prokaryotes > Bacteria > Betaproteobacteria > Burkholderia)
The steps and any description are KEGG's general ones. This genome's genes are matched to them by orthology.
Class: Pathway map

[Valine/isoleucine biosynthesis, pyruvate => valine / 2-oxobutanoate => isoleucine (module M00019, complete in this genome)]
1. Pyruvate => (S)-2-Acetolactate. (S)-2-Acetolactate + CO2 <=> 2 Pyruvate (R00226, EC 2.2.1.6). Catalysed by acetolactate synthase I/II/III large subunit: L3V59_00730, L3V59_13265, L3V59_18880, L3V59_23490, L3V59_33875; acetolactate synthase I/III small subunit: ilvN (L3V59_13260).
2. (S)-2-Acetolactate <=> 3-Hydroxy-3-methyl-2-oxobutanoic acid (R05071, EC 1.1.1.86). Catalysed by ketol-acid reductoisomerase: ilvC (L3V59_13255).
3. 3-Hydroxy-3-methyl-2-oxobutanoic acid => (R)-2,3-Dihydroxy-3-methylbutanoate. (R)-2,3-Dihydroxy-3-methylbutanoate + NADP+ <=> 3-Hydroxy-3-methyl-2-oxobutanoic acid + NADPH + H+ (R04440, EC 1.1.1.86). Catalysed by ketol-acid reductoisomerase: ilvC.
* Alternative to steps 2-3: (S)-2-Acetolactate => (R)-2,3-Dihydroxy-3-methylbutanoate. (R)-2,3-Dihydroxy-3-methylbutanoate + NADP+ <=> (S)-2-Acetolactate + NADPH + H+ (R04439, EC 1.1.1.86). Catalysed by ketol-acid reductoisomerase: ilvC.
4. (R)-2,3-Dihydroxy-3-methylbutanoate => 3-Methyl-2-oxobutanoic acid. (R)-2,3-Dihydroxy-3-methylbutanoate <=> 3-Methyl-2-oxobutanoic acid + H2O (R04441, EC 4.2.1.9). Catalysed by dihydroxy-acid dehydratase: ilvD (L3V59_14255), ilvD (L3V59_19310).
5. 3-Methyl-2-oxobutanoic acid <=> L-Valine. L-Valine + 2-Oxoglutarate <=> 3-Methyl-2-oxobutanoic acid + L-Glutamate (R01214, EC 2.6.1.42). Catalysed by branched-chain amino acid aminotransferase: L3V59_15110.
6. New starting compound: 2-Oxobutanoate => (S)-2-Aceto-2-hydroxybutanoate. Pyruvate + 2-Oxobutanoate <=> (S)-2-Aceto-2-hydroxybutanoate + CO2 (R08648, EC 2.2.1.6). Catalysed by acetolactate synthase I/II/III large subunit: L3V59_00730, L3V59_13265, L3V59_18880, L3V59_23490, L3V59_33875; acetolactate synthase I/III small subunit: ilvN.
7. (S)-2-Aceto-2-hydroxybutanoate <=> (R)-3-Hydroxy-3-methyl-2-oxopentanoate (R05069, EC 1.1.1.86). Catalysed by ketol-acid reductoisomerase: ilvC.
8. (R)-3-Hydroxy-3-methyl-2-oxopentanoate => (R)-2,3-Dihydroxy-3-methylpentanoate. (R)-2,3-Dihydroxy-3-methylpentanoate + NADP+ <=> (R)-3-Hydroxy-3-methyl-2-oxopentanoate + NADPH + H+ (R05068, EC 1.1.1.86). Catalysed by ketol-acid reductoisomerase: ilvC.
9. (R)-2,3-Dihydroxy-3-methylpentanoate => (S)-3-Methyl-2-oxopentanoic acid. (R)-2,3-Dihydroxy-3-methylpentanoate <=> (S)-3-Methyl-2-oxopentanoic acid + H2O (R05070, EC 4.2.1.9). Catalysed by dihydroxy-acid dehydratase: ilvD.
10. (S)-3-Methyl-2-oxopentanoic acid <=> L-Isoleucine. L-Isoleucine + 2-Oxoglutarate <=> (S)-3-Methyl-2-oxopentanoic acid + L-Glutamate (R02199, EC 2.6.1.42). Catalysed by branched-chain amino acid aminotransferase: L3V59_15110.

[Citrate cycle, first carbon oxidation, oxaloacetate => 2-oxoglutarate (module M00010, complete in this genome)]
1. Oxaloacetate + Acetyl-CoA => Citrate. Citrate + CoA <=> Acetyl-CoA + H2O + Oxaloacetate (R00351, EC 2.3.3.1, 2.3.3.5). Catalysed by citrate synthase: L3V59_23300, gltA (L3V59_34660); 2-methylcitrate synthase: prpC (L3V59_28520).
2. Citrate => Isocitrate. Citrate <=> cis-Aconitate + H2O (R01325, EC 4.2.1.3). Catalysed by aconitate hydratase: acnA (L3V59_34605); aconitate hydratase 2 / 2-methylisocitrate dehydratase: acnB (L3V59_23415). Then: Isocitrate <=> cis-Aconitate + H2O (R01900, EC 4.2.1.3). Catalysed by aconitate hydratase: acnA; aconitate hydratase 2 / 2-methylisocitrate dehydratase: acnB. Alternatively: Citrate <=> Isocitrate (R01324, EC 4.2.1.3). Catalysed by aconitate hydratase: acnA; aconitate hydratase 2 / 2-methylisocitrate dehydratase: acnB.
3. Isocitrate => 2-Oxoglutarate. Isocitrate + NADP+ <=> Oxalosuccinate + NADPH + H+ (R01899, EC 1.1.1.42). Catalysed by isocitrate dehydrogenase: L3V59_14570, icd (L3V59_14575). Then: Oxalosuccinate <=> 2-Oxoglutarate + CO2 (R00268, EC 1.1.1.42). Catalysed by isocitrate dehydrogenase: L3V59_14570, icd. Alternatively: Isocitrate + NADP+ <=> 2-Oxoglutarate + CO2 + NADPH + H+ (R00267, EC 1.1.1.42). Catalysed by isocitrate dehydrogenase: L3V59_14570, icd.

[Ornithine biosynthesis, glutamate => ornithine (module M00028, complete in this genome)]
1. L-Glutamate => N-Acetyl-L-glutamate. Acetyl-CoA + L-Glutamate <=> CoA + N-Acetyl-L-glutamate (R00259, EC 2.3.1.1). Catalysed by amino-acid N-acetyltransferase: arsN2 (L3V59_42635); glutamate N-acetyltransferase / amino-acid N-acetyltransferase: argJ (L3V59_02655); amino-acid N-acetyltransferase: argA (L3V59_12330).
2. N-Acetyl-L-glutamate => N-Acetyl-L-glutamate 5-phosphate. ATP + N-Acetyl-L-glutamate <=> ADP + N-Acetyl-L-glutamate 5-phosphate (R02649, EC 2.7.2.8). Catalysed by acetylglutamate kinase: argB (L3V59_17605), L3V59_32200.
3. N-Acetyl-L-glutamate 5-phosphate => N-Acetyl-L-glutamate 5-semialdehyde. N-Acetyl-L-glutamate 5-semialdehyde + Orthophosphate + NADP+ <=> N-Acetyl-L-glutamate 5-phosphate + NADPH + H+ (R03443, EC 1.2.1.38). Catalysed by N-acetyl-gamma-glutamyl-phosphate reductase: argC (L3V59_01230), argC (L3V59_29390).
4. N-Acetyl-L-glutamate 5-semialdehyde => N-Acetylornithine. N-Acetylornithine + 2-Oxoglutarate <=> N-Acetyl-L-glutamate 5-semialdehyde + L-Glutamate (R02283, EC 2.6.1.11). Catalysed by acetylornithine/N-succinyldiaminopimelate aminotransferase: L3V59_14410.
5. N-Acetylornithine => L-Ornithine. N-Acetylornithine + H2O <=> Acetate + L-Ornithine (R00669, EC 3.5.1.16). Catalysed by acetylornithine deacetylase: argE (L3V59_11165), argE (L3V59_35440), argE (L3V59_42985). Alternatively: N-Acetylornithine + L-Glutamate <=> L-Ornithine + N-Acetyl-L-glutamate (R02282, EC 2.3.1.35). Catalysed by glutamate N-acetyltransferase / amino-acid N-acetyltransferase: argJ.

[Leucine biosynthesis, 2-oxoisovalerate => 2-oxoisocaproate (module M00432, complete in this genome)]
1. 3-Methyl-2-oxobutanoic acid + Acetyl-CoA => alpha-Isopropylmalate. alpha-Isopropylmalate + CoA <=> Acetyl-CoA + 3-Methyl-2-oxobutanoic acid + H2O (R01213, EC 2.3.3.13). Catalysed by 2-isopropylmalate synthase: L3V59_13240, leuA (L3V59_16170), leuA (L3V59_30515).
2. alpha-Isopropylmalate => (2R,3S)-3-Isopropylmalate. alpha-Isopropylmalate <=> 2-Isopropylmaleate + H2O (R03968, EC 4.2.1.33). Catalysed by 3-isopropylmalate/(R)-2-methylmalate dehydratase large subunit: leuC (L3V59_34730); 3-isopropylmalate/(R)-2-methylmalate dehydratase small subunit: leuD (L3V59_34740). Then: (2R,3S)-3-Isopropylmalate <=> 2-Isopropylmaleate + H2O (R04001, EC 4.2.1.33). Catalysed by 3-isopropylmalate/(R)-2-methylmalate dehydratase large subunit: leuC; 3-isopropylmalate/(R)-2-methylmalate dehydratase small subunit: leuD.
3. (2R,3S)-3-Isopropylmalate => 4-Methyl-2-oxopentanoate. (2R,3S)-3-Isopropylmalate + NAD+ <=> (2S)-2-Isopropyl-3-oxosuccinate + NADH + H+ (R04426, EC 1.1.1.85). Catalysed by 3-isopropylmalate dehydrogenase: leuB (L3V59_34745). Then: 4-Methyl-2-oxopentanoate + CO2 <=> (2S)-2-Isopropyl-3-oxosuccinate (R01652). Non-enzymatic.

[Isoleucine biosynthesis, pyruvate => 2-oxobutanoate (module M00535, partly present)]
1. Pyruvate => (R)-2-Methylmalate. Reaction R07399. No gene is listed for this step.
2. (R)-2-Methylmalate => 2-Methylmaleate. (R)-2-Methylmalate <=> 2-Methylmaleate + H2O (R03896, EC 4.2.1.35). Catalysed by 3-isopropylmalate/(R)-2-methylmalate dehydratase large subunit: leuC; 3-isopropylmalate/(R)-2-methylmalate dehydratase small subunit: leuD.
3. 2-Methylmaleate => D-erythro-3-Methylmalate. 2-Methylmaleate + H2O <=> D-erythro-3-Methylmalate (R03898, EC 4.2.1.35). Catalysed by 3-isopropylmalate/(R)-2-methylmalate dehydratase large subunit: leuC; 3-isopropylmalate/(R)-2-methylmalate dehydratase small subunit: leuD.
4. D-erythro-3-Methylmalate => 2-Oxobutanoate. 2-Oxobutanoate + CO2 + NADH + H+ <=> D-erythro-3-Methylmalate + NAD+ (R00994, EC 1.1.1.85). Catalysed by 3-isopropylmalate dehydrogenase: leuB.

[Further reactions]
* L-Aspartate => 4-Phospho-L-aspartate. ATP + L-Aspartate <=> ADP + 4-Phospho-L-aspartate (R00480, EC 2.7.2.4). Catalysed by aspartate kinase: L3V59_11880.
* 4-Phospho-L-aspartate => L-Aspartate 4-semialdehyde. L-Aspartate 4-semialdehyde + Orthophosphate + NADP+ <=> 4-Phospho-L-aspartate + NADPH + H+ (R02291, EC 1.2.1.11). Catalysed by aspartate-semialdehyde dehydrogenase: asd (L3V59_09615), asd (L3V59_34750).
* 2-Oxoglutarate <=> L-Glutamate. L-Alanine + 2-Oxoglutarate <=> Pyruvate + L-Glutamate (R00258, EC 2.6.1.2). Catalysed by alanine-synthesizing transaminase: L3V59_10510.
* Links 2-Oxoglutarate + L-Phenylalanine and L-Glutamate + Phenylpyruvate. L-Phenylalanine + 2-Oxoglutarate <=> Phenylpyruvate + L-Glutamate (R00694, EC 2.6.1.1). Catalysed by aspartate aminotransferase: L3V59_38270, L3V59_39060.
* Links 2-Oxoglutarate + L-Tyrosine and L-Glutamate + 3-(4-Hydroxyphenyl)pyruvate. L-Tyrosine + 2-Oxoglutarate <=> 3-(4-Hydroxyphenyl)pyruvate + L-Glutamate (R00734, EC 2.6.1.1). Catalysed by aspartate aminotransferase: L3V59_38270, L3V59_39060.
* 2-Oxoglutarate => Succinyl-CoA. 2-Oxoglutarate + CoA + NAD+ <=> Succinyl-CoA + CO2 + NADH + H+ (R08549, EC 1.2.1.105). Catalysed by 2-oxoglutarate dehydrogenase E1 component: L3V59_08195; dihydrolipoyl dehydrogenase: lpdA (L3V59_06680), lpdA (L3V59_08205), lpdA (L3V59_12220); 2-oxoglutarate dehydrogenase E2 component (dihydrolipoamide succinyltransferase): odhB (L3V59_08200).
* 2-Oxoadipate => Glutaryl-CoA. 2-Oxoadipate + CoA + NAD+ <=> Glutaryl-CoA + CO2 + NADH + H+ (R01933, EC 1.2.1.-). Catalysed by dihydrolipoyl dehydrogenase: lpdA; 2-oxoglutarate dehydrogenase E2 component (dihydrolipoamide succinyltransferase): odhB.
* 2-Oxoadipate <=> L-2-Aminoadipate. L-2-Aminoadipate + 2-Oxoglutarate <=> 2-Oxoadipate + L-Glutamate (R01939, EC 2.6.1.39). Catalysed by 2-aminoadipate transaminase: L3V59_32095.
* Pyruvate => Acetyl-CoA. Pyruvate + CoA + NAD+ <=> Acetyl-CoA + CO2 + NADH + H+ (R00209, EC 1.2.1.104). Catalysed by pyruvate dehydrogenase E1 component: aceE (L3V59_12230), aceE (L3V59_23945); dihydrolipoyl dehydrogenase: lpdA; pyruvate dehydrogenase E2 component (dihydrolipoyllysine-residue acetyltransferase): L3V59_10420, aceF (L3V59_12225).
* 3-Methyl-2-oxobutanoic acid => 2-Methylpropanoyl-CoA. 3-Methyl-2-oxobutanoic acid + CoA + NAD+ <=> 2-Methylpropanoyl-CoA + CO2 + NADH + H+ (R01210, EC 1.2.1.25). Catalysed by 2-oxoisovalerate dehydrogenase E1 component subunit alpha: L3V59_06665; 2-oxoisovalerate dehydrogenase E1 component subunit beta: L3V59_06670; dihydrolipoyl dehydrogenase: lpdA; 2-oxoisovalerate dehydrogenase E2 component (dihydrolipoyl transacylase): L3V59_06675.
* 2-Oxobutanoate <=> (S)-2-Aminobutanoate. (S)-2-Aminobutanoate + 2-Oxoglutarate <=> 2-Oxobutanoate + L-Glutamate (R10991, EC 2.6.1.42). Catalysed by branched-chain amino acid aminotransferase: L3V59_15110.
* (S)-3-Methyl-2-oxopentanoic acid => (S)-2-Methylbutanoyl-CoA. (S)-3-Methyl-2-oxopentanoic acid + CoA + NAD+ <=> (S)-2-Methylbutanoyl-CoA + CO2 + NADH + H+ (R03171, EC 1.2.1.25). Catalysed by 2-oxoisovalerate dehydrogenase E1 component subunit alpha: L3V59_06665; 2-oxoisovalerate dehydrogenase E1 component subunit beta: L3V59_06670; dihydrolipoyl dehydrogenase: lpdA; 2-oxoisovalerate dehydrogenase E2 component (dihydrolipoyl transacylase): L3V59_06675.
* Oxaloacetate <=> L-Aspartate. L-Aspartate + 2-Oxoglutarate <=> Oxaloacetate + L-Glutamate (R00355, EC 2.6.1.1). Catalysed by aspartate aminotransferase: L3V59_38270, L3V59_39060.
* alpha-Isopropylmalate => (2R,3S)-3-Isopropylmalate. (2R,3S)-3-Isopropylmalate <=> alpha-Isopropylmalate (R10170, EC 4.2.1.33). Catalysed by 3-isopropylmalate/(R)-2-methylmalate dehydratase large subunit: leuC; 3-isopropylmalate/(R)-2-methylmalate dehydratase small subunit: leuD.
* (2R,3S)-3-Isopropylmalate => 4-Methyl-2-oxopentanoate. (2R,3S)-3-Isopropylmalate + NAD+ <=> 4-Methyl-2-oxopentanoate + CO2 + NADH + H+ (R10052, EC 1.1.1.85). Catalysed by 3-isopropylmalate dehydrogenase: leuB.
* 4-Methyl-2-oxopentanoate <=> L-Leucine. L-Leucine + 2-Oxoglutarate <=> 4-Methyl-2-oxopentanoate + L-Glutamate (R01090, EC 2.6.1.42). Catalysed by branched-chain amino acid aminotransferase: L3V59_15110.
* 4-Methyl-2-oxopentanoate => 3-Methylbutanoyl-CoA. 4-Methyl-2-oxopentanoate + CoA + NAD+ <=> 3-Methylbutanoyl-CoA + CO2 + NADH + H+ (R01651, EC 1.2.1.25). Catalysed by 2-oxoisovalerate dehydrogenase E1 component subunit alpha: L3V59_06665; 2-oxoisovalerate dehydrogenase E1 component subunit beta: L3V59_06670; dihydrolipoyl dehydrogenase: lpdA; 2-oxoisovalerate dehydrogenase E2 component (dihydrolipoyl transacylase): L3V59_06675.
* L-Alanine <=> Pyruvate. L-Alanine + Glyoxylate <=> Pyruvate + Glycine (R00369, EC 2.6.1.-). Catalysed by 2-aminoadipate transaminase: L3V59_32095.
* 2-(2'-Methylthio)ethylmalic acid <=> 3-(2'-Methylthio)ethylmalic acid (R08620, EC 4.2.1.170). Catalysed by 3-isopropylmalate/(R)-2-methylmalate dehydratase large subunit: leuC.
* Links 2-Oxo-5-methylthiopentanoic acid and Homomethionine. 2-Oxo-5-methylthiopentanoic acid + L-Amino acid <=> Homomethionine + 2-Oxo acid (R08622, EC 2.6.1.-). Catalysed by branched-chain amino acid aminotransferase: L3V59_15110.
* 2-(3'-Methylthio)propylmalic acid <=> 3-(3'-Methylthio)propylmalic acid (R08624, EC 4.2.1.170). Catalysed by 3-isopropylmalate/(R)-2-methylmalate dehydratase large subunit: leuC.
* Links 2-Oxo-6-methylthiohexanoic acid and Dihomomethionine. 2-Oxo-6-methylthiohexanoic acid + L-Amino acid <=> Dihomomethionine + 2-Oxo acid (R08626, EC 2.6.1.-). Catalysed by branched-chain amino acid aminotransferase: L3V59_15110.
* 2-(4'-Methylthio)butylmalic acid <=> 3-(4'-Methylthio)butylmalic acid (R08628, EC 4.2.1.170). Catalysed by 3-isopropylmalate/(R)-2-methylmalate dehydratase large subunit: leuC.
* 2-(5'-Methylthio)pentylmalic acid <=> 3-(5'-Methylthio)pentylmalic acid (R08634, EC 4.2.1.170). Catalysed by 3-isopropylmalate/(R)-2-methylmalate dehydratase large subunit: leuC.
* 2-(6'-Methylthio)hexylmalic acid <=> 3-(6'-Methylthio)hexylmalic acid (R08641, EC 4.2.1.170). Catalysed by 3-isopropylmalate/(R)-2-methylmalate dehydratase large subunit: leuC.
* 2-(7'-Methylthio)heptylmalic acid <=> 3-(7'-Methylthio)heptylmalic acid (R08645, EC 4.2.1.170). Catalysed by 3-isopropylmalate/(R)-2-methylmalate dehydratase large subunit: leuC.

[Modules complete in this genome]
* Valine/isoleucine biosynthesis, pyruvate => valine / 2-oxobutanoate => isoleucine (M00019)
* Ornithine biosynthesis, glutamate => ornithine (M00028)
* Citrate cycle, first carbon oxidation, oxaloacetate => 2-oxoglutarate (M00010)
* Citrate cycle, second carbon oxidation, 2-oxoglutarate => oxaloacetate (M00011)
* Leucine biosynthesis, 2-oxoisovalerate => 2-oxoisocaproate (M00432)
* Pyruvate oxidation, pyruvate => acetyl-CoA (M00307)
